# Nitrotoluene degradation - Methanosphaera sp. BMS
KEGG pathway metb00633
Organism: Methanosphaera sp. BMS (Prokaryotes > Archaea > Methanobacteriota > Methanosphaera)
Projected from a reference pathway through KEGG orthologs, so not all of it need apply to this organism.
Only part of this genome's gene assignments is listed here.
Class: Metabolism > Xenobiotics biodegradation and metabolism

## Reactions
* 2,4-Diamino-6-nitrotoluene <=> 2,4-Diamino-6-hydroxylaminotoluene (R08034, EC 1.2.7.1). Catalysed by pyruvate ferredoxin oxidoreductase alpha subunit: porA (AW729_05410); pyruvate ferredoxin oxidoreductase beta subunit: AW729_05405; pyruvate ferredoxin oxidoreductase delta subunit: AW729_05415; pyruvate ferredoxin oxidoreductase gamma subunit: AW729_05420.
